Result_E_coli_K12_iJO1366 (ankueken/SCC): Reactions with no subsystem
Organism: Escherichia coli str. K-12 substr. MG1655
1 reaction.

- 0.000223 10-Formyltetrahydrofolate [cytosol] + 0.000223 2-Demethylmenaquinol 8 [cytosol] + 2.5e-05 [2Fe-2S] iron-sulfur cluster [cytosol] + 0.000248 [4Fe-4S] iron-sulfur cluster [cytosol] + 0.000223 5-Methyltetrahydrofolate [cytosol] + 0.000279 Acetyl-CoA [cytosol] + 0.000223 Adenosylcobalamin [cytosol] + 0.499149 L-Alanine [cytosol] + 0.000223 S-Adenosyl-L-methionine [cytosol] + 0.28742 L-Arginine [cytosol] + 0.234232 L-Asparagine [cytosol] + 0.234232 L-Aspartate [cytosol] + 54.12 ATP [cytosol] + 0.000116 bis-molybdopterin guanine dinucleotide [cytosol] + 2e-06 Biotin [cytosol] + 0.004952 Calcium [cytosol] + 0.000223 chorismate [cytosol] + 0.004952 Chloride [cytosol] + 0.000168 Coenzyme A [cytosol] + 2.4e-05 Co2+ [cytosol] + 0.129799 CTP [cytosol] + 0.000674 Cu2+ [cytosol] + 0.088988 L-Cysteine [cytosol] + 0.024805 dATP [cytosol] + 0.025612 dCTP [cytosol] + 0.025612 dGTP [cytosol] + 0.024805 dTTP [cytosol] + 0.000223 Enterochelin [cytosol] + 0.000223 Flavin adenine dinucleotide oxidized [cytosol] + 0.006388 Fe2+ [cytosol] + 0.007428 Fe3+ [cytosol] + 0.255712 L-Glutamine [cytosol] + 0.255712 L-Glutamate [cytosol] + 0.595297 Glycine [cytosol] + 0.154187 Glycogen [cytosol] + 0.000223 Reduced glutathione [cytosol] + 0.209121 GTP [cytosol] + 48.7529 H2O [cytosol] + 0.000223 Heme O [cytosol] + 0.092056 L-Histidine [cytosol] + 0.282306 L-Isoleucine [cytosol] + 0.18569 potassium [cytosol] + 0.437778 L-Leucine [cytosol] + 3e-06 lipoate (protein bound) [cytosol] + 0.333448 L-Lysine [cytosol] + 3.1e-05 Malonyl-CoA [cytosol] + 0.149336 L-Methionine [cytosol] + 0.008253 magnesium [cytosol] + 0.000223 5,10-Methylenetetrahydrofolate [cytosol] + 0.000658 Mn2+ [cytosol] + 7e-06 Molybdate [cytosol] + 7e-06 molybdopterin cytosine dinucleotide [cytosol] + 7e-06 molybdopterin guanine dinucleotide [cytosol] + 0.000223 Menaquinol 8 [cytosol] + 0.001787 Nicotinamide adenine dinucleotide [cytosol] + 4.5e-05 Nicotinamide adenine dinucleotide - reduced [cytosol] + 0.000112 Nicotinamide adenine dinucleotide phosphate [cytosol] + 0.000335 Nicotinamide adenine dinucleotide phosphate - reduced [cytosol] + 0.012379 Ammonium [cytosol] + 0.000307 nickel [cytosol] + 0.012366 phosphatidylethanolamine (dihexadecanoyl, n-C16:0) [cytosol] + 0.009618 phosphatidylethanolamine (dihexadec-9enoyl, n-C16:1) [cytosol] + 0.004957 phosphatidylethanolamine (dioctadec-11-enoyl, n-C18:1) [cytosol] + 0.005707 Phosphatidylglycerol (dihexadecanoyl, n-C16:0) [cytosol] + 0.004439 Phosphatidylglycerol (dihexadec-9-enoyl, n-C16:1) [cytosol] + 0.002288 Phosphatidylglycerol (dioctadec-11-enoyl, n-C18:1) [cytosol] + 0.180021 L-Phenylalanine [cytosol] + 0.000223 Protoheme [cytosol] + 0.214798 L-Proline [cytosol] + 0.03327 Putrescine [cytosol] + 0.000223 Pyridoxal 5'-phosphate [cytosol] + 0.000223 Ubiquinol-8 [cytosol] + 0.000223 Riboflavin [cytosol] + 0.209684 L-Serine [cytosol] + 0.000223 Siroheme [cytosol] + 0.004126 Sulfate [cytosol] + 0.006744 Spermidine [cytosol] + 9.8e-05 Succinyl-CoA [cytosol] + 0.000223 5,6,7,8-Tetrahydrofolate [cytosol] + 0.000223 Thiamine diphosphate [cytosol] + 0.246506 L-Threonine [cytosol] + 0.055234 L-Tryptophan [cytosol] + 0.133993 L-Tyrosine [cytosol] + 5.5e-05 Undecaprenyl diphosphate [cytosol] + 0.140101 UTP [cytosol] + 0.411184 L-Valine [cytosol] + 0.000324 Zinc [cytosol] + 0.008151 core oligosaccharide lipid A [extracellular space] + 0.002944 cardiolipin (tetrahexadecanoyl, n-C16:0) [periplasm] + 0.00229 cardiolipin (tetrahexadec-9-enoyl, n-C16:1) [periplasm] + 0.00118 cardiolipin (tetraoctadec-11-enoyl, n-C18:1) [periplasm] + 0.001345 two linked disacharide tripeptide murein units (uncrosslinked, middle of chain) [periplasm] + 0.000605 two disacharide linked murein units, tripeptide crosslinked tetrapeptide (A2pm->D-ala) (middle of chain) [periplasm] + 0.005381 two linked disacharide tetrapeptide murein units (uncrosslinked, middle of chain) [periplasm] + 0.005448 two disacharide linked murein units, tetrapeptide corsslinked tetrapeptide (A2pm->D-ala) (middle of chain) [periplasm] + 0.000673 three disacharide linked murein units (tetrapeptide crosslinked tetrapeptide (A2pm->D-ala) & tetrapeptide corsslinked tetrapeptide (A2pm->D-ala)) (middle of chain) [periplasm] + 0.031798 phosphatidylethanolamine (dihexadecanoyl, n-C16:0) [periplasm] + 0.024732 phosphatidylethanolamine (dihexadec-9enoyl, n-C16:1) [periplasm] + 0.012747 phosphatidylethanolamine (dioctadec-11-enoyl, n-C18:1) [periplasm] + 0.004892 Phosphatidylglycerol (dihexadecanoyl, n-C16:0) [periplasm] + 0.003805 Phosphatidylglycerol (dihexadec-9-enoyl, n-C16:1) [periplasm] + 0.001961 Phosphatidylglycerol (dioctadec-11-enoyl, n-C18:1) [periplasm] -> 53.95 ADP [cytosol] + 53.95 H+ [cytosol] + 53.9459 Phosphate [cytosol] + 0.749831 Diphosphate [cytosol]. E. coli biomass objective function (iJO1366) - WT - with 53.95 GAM estimate, no gene assigned.